temp_beforeGIMME (diCenzo-Lab/011_2023_Soybean_FBA): bja00650
Organism: an organism or community that the file does not name
9 reactions and 14 genes.
The model file names no subsystems; reactions are grouped by the subsystem or pathway that their identifiers have in BiGG, VMH, KEGG or MetaCyc, so a group may be only a fragment of its pathway.

reaction | equation | compartment | EC | gene rule | PMID
Bacteroid_AACOAT | Bacteroid_acac + Bacteroid_atp + Bacteroid_coa → Bacteroid_aacoa + Bacteroid_amp + Bacteroid_ppi | cytosol | - | Bacteroid_bll4282 or Bacteroid_blr4674 | -
Bacteroid_MALH | Bacteroid_mal__D → Bacteroid_h2o + Bacteroid_male | cytosol | - | - | -
Bacteroid_3HBCD | Bacteroid_3hbcoa__R → Bacteroid_b2coa + Bacteroid_h2o + Bacteroid_h | cytosol | - | Bacteroid_blr7857 | -
Bacteroid_BDH | Bacteroid_acac + Bacteroid_h + Bacteroid_nadh → Bacteroid_bhb + Bacteroid_nad | cytosol | - | Bacteroid_blr1488 or Bacteroid_blr7029 | -
Bacteroid_BUTALD | Bacteroid_btal + Bacteroid_coa + Bacteroid_nad → Bacteroid_btcoa + Bacteroid_h + Bacteroid_nadh | cytosol | - | - | -
Bacteroid_BUTOHDy | Bacteroid_btal + Bacteroid_h + Bacteroid_nadph → Bacteroid_1btol + Bacteroid_nadp | cytosol | - | Bacteroid_bll1384 or Bacteroid_bll2942 or Bacteroid_blr6532 | -
Bacteroid_AACOAR | Bacteroid_3hbcoa__R + Bacteroid_nadp → Bacteroid_aacoa + 2 Bacteroid_h + Bacteroid_nadph | cytosol | - | Bacteroid_bll0225 or Bacteroid_blr3725 | -
Bacteroid_HC3E | Bacteroid_3hbcoa + Bacteroid_h → Bacteroid_3hbcoa__R | cytosol | - | Bacteroid_blr1160 or Bacteroid_blr2428 | -
Bacteroid_ME1x_D | Bacteroid_mal__D + Bacteroid_nad → Bacteroid_co2 + Bacteroid_nadh + Bacteroid_pyr | cytosol | - | Bacteroid_blr2916 or Bacteroid_blr6570 | -